1359162.3 (emmamglass/PATHGENN): Amino sugar and nucleotide sugar metabolism
Organism: Anaplasma phagocytophilum str. Webster
4 reactions and 2 genes.
The model file names no subsystems; reactions are grouped by the subsystem or pathway that their identifiers have in BiGG, VMH, KEGG or MetaCyc, so a group may be only a fragment of its pathway.
Identifiers like apha:WSQ_03505 are KEGG genes, often of other species, which seem to stand in for this genome's matching genes.

reaction | equation | compartment | EC | gene rule | PMID
rxn02285_c: UDP-N-acetylmuramate:NADP+ oxidoreductase | UDP-MurNAc + NADP ⇌ UDP-N-acetylglucosamine enolpyruvate + NADPH + H+ | cytosol | 1.1.1.158, 1.3.1.98 | apha:WSQ_03505 | -
rxn02284_c: UDP-N-acetylmuramate:NADP+ oxidoreductase | UDP-MurNAc + NAD ⇌ NADH + H+ + UDP-N-acetylglucosamine enolpyruvate | cytosol | 1.1.1.158, 1.3.1.98 | apha:WSQ_03505 | -
rxn02432_c: CDP-4-dehydro-3,6-dideoxy-D-glucose:NAD+ 3-oxydoreductase | CDP-4-dehydro-3,6-dideoxy-D-glucose + H2O + NAD ⇌ CDP-4-dehydro-6-deoxy-D-glucose + NADH + H+ | cytosol | 1.17.1.1 | bph:Bphy_4909 | -
rxn02433_c: CDP-4-dehydro-3,6-dideoxy-D-glucose:NADP+ 3-oxydoreductase | H2O + NADP + CDP-4-dehydro-3,6-dideoxy-D-glucose ⇌ NADPH + H+ + CDP-4-dehydro-6-deoxy-D-glucose | cytosol | 1.17.1.1 | bph:Bphy_4909 | -

Genes: apha:WSQ_03505, bph:Bphy_4909